One subsystem of AGORA2 Lachnospira nov ERR1022394, a genome-scale metabolic model of Lachnospira nov ERR1022394, version 2.01: 11 reactions and 9 genes.
Reactions are grouped by the subsystem they have in other AGORA2 strains.

1. adenylsuccinate lyase, EC 4.3.2.2
   N6-(1,2-Dicarboxyethyl)-AMP <=> AMP + Fumarate  (cytoplasm)
   Genes: ERR1022394.contigs.RAST.CDS.220
   Rhea 16856; KEGG R01083; MetaNetX MNXR95493

2. adenylosuccinate lyase, EC 4.3.2.2
   (S)-2-[5-Amino-1-(5-phospho-D-ribosyl)imidazole-4-carboxamido]succinate <=> 5-Amino-1-(5-Phospho-D-ribosyl)imidazole-4-carboxamide + Fumarate  (cytoplasm)
   Genes: ERR1022394.contigs.RAST.CDS.220
   MetaNetX MNXR95494

3. Phosphoribosylaminoimidazolecarboxamide Formyltransferase, EC 2.1.2.3
   10-Formyltetrahydrofolate + 5-Amino-1-(5-Phospho-D-ribosyl)imidazole-4-carboxamide <=> 5-Formamido-1-(5-phospho-D-ribosyl)imidazole-4-carboxamide + 5,6,7,8-Tetrahydrofolate  (cytoplasm)
   Genes: ERR1022394.contigs.RAST.CDS.1694 and ERR1022394.contigs.RAST.CDS.1694
   Rhea 22195; KEGG R04560; MetaNetX MNXR95639

4. IMP Cyclohydrolase, EC 2.1.2.3, 3.5.4.10
   Water + IMP <=> 5-Formamido-1-(5-phospho-D-ribosyl)imidazole-4-carboxamide  (cytoplasm)
   Genes: ERR1022394.contigs.RAST.CDS.1694 and ERR1022394.contigs.RAST.CDS.1694
   Rhea 18448; KEGG R01127; MetaNetX MNXR100783

5. Glutamine Phosphoribosyldiphosphate Amidotransferase, EC 2.4.2.14
   L-glutamine + Water + 5-Phospho-alpha-D-ribose 1-diphosphate => L-glutamate + Diphosphate + 5-Phospho-beta-D-ribosylamine  (cytoplasm)
   Genes: ERR1022394.contigs.RAST.CDS.207
   Rhea 14908; KEGG R01072; MetaNetX MNXR100287

6. phosphoribosylglycinamide synthetase, EC 6.3.4.13
   ATP + Glycine + 5-Phospho-beta-D-ribosylamine => ADP + N1-(5-Phospho-D-ribosyl)glycinamide + proton + hydrogenphosphate  (cytoplasm)
   Genes: ERR1022394.contigs.RAST.CDS.2566
   MetaNetX MNXR69784

7. phosphoribosylglycinamide formyltransferase, irreversible, EC 2.1.2.2
   10-Formyltetrahydrofolate + N1-(5-Phospho-D-ribosyl)glycinamide => N2-Formyl-N1-(5-phospho-D-ribosyl)glycinamide + proton + 5,6,7,8-Tetrahydrofolate  (cytoplasm)
   Genes: ERR1022394.contigs.RAST.CDS.2567
   MetaNetX MNXR2551

8. Phosphoribosylformylglycinamidine Synthase, EC 6.3.5.3
   ATP + N2-Formyl-N1-(5-phospho-D-ribosyl)glycinamide + L-glutamine + Water => ADP + 2-(Formamido)-N1-(5-phospho-D-ribosyl)acetamidine + L-glutamate + proton + hydrogenphosphate  (cytoplasm)
   Genes: ERR1022394.contigs.RAST.CDS.1578 and unknown gene and ERR1022394.contigs.RAST.CDS.1578
   MetaNetX MNXR103165

9. phosphoribosylaminoimidazole synthase, EC 6.3.3.1
   ATP + 2-(Formamido)-N1-(5-phospho-D-ribosyl)acetamidine => ADP + 5-amino-1-(5-phospho-D-ribosyl)imidazole + 2 proton + hydrogenphosphate  (cytoplasm)
   Genes: ERR1022394.contigs.RAST.CDS.2568
   MetaNetX MNXR103157

10. Phosphoribosylaminoimidazole carboxylase, EC 4.1.1.21
   5-amino-1-(5-phospho-D-ribosyl)imidazole + ATP + Bicarbonate => 5-amino-1-(5-phospho-D-ribosyl)imidazole-4-carboxylate + ADP + proton + hydrogenphosphate  (cytoplasm)
   Genes: ERR1022394.contigs.RAST.CDS.2569 and unknown gene
   MetaNetX MNXR79878

11. phosphoribosylaminoimidazolesuccinocarboxamide synthase, EC 6.3.2.6
   5-amino-1-(5-phospho-D-ribosyl)imidazole-4-carboxylate + L-aspartate + ATP => (S)-2-[5-Amino-1-(5-phospho-D-ribosyl)imidazole-4-carboxamido]succinate + ADP + proton + hydrogenphosphate  (cytoplasm)
   Genes: ERR1022394.contigs.RAST.CDS.206
   MetaNetX MNXR103158

Subsystem: Purine synthesis